De Novo Triacylglycerol Biosynthesis TG(16:1(9Z)/22:1(13Z)/22:6(4Z,7Z,10Z,13Z,16Z,19Z)) (SMP0089782, PW090802)

Organism: Rattus norvegicus
Category: Metabolic

Reactions and transport
1. NADH + Dihydroxyacetone phosphate + Hydrogen Ion => NAD + Glycerol 3-phosphate; catalyst: Glycerol-3-phosphate dehydrogenase [NAD(+)], cytoplasmic (Gpd1l)
2. Palmitoleyl-CoA + Glycerol 3-phosphate => Coenzyme A + LPA(16:1(9Z)/0:0); catalyst: Glycerol-3-phosphate acyltransferase 2, mitochondrial (Gpat2)
3. Transport: LPA(16:1(9Z)/0:0) [Mitochondrial Outer Membrane] => LPA(16:1(9Z)/0:0) [Endoplasmic Reticulum Membrane]
4. LPA(16:1(9Z)/0:0) + Erucoyl-CoA => Coenzyme A + PA(16:1(9Z)/22:1(13Z)); catalyst: 1-acylglycerol-3-phosphate O-acyltransferase 1
5. Water + PA(16:1(9Z)/22:1(13Z)) => DG(16:1(9Z)/22:1(13Z)/0:0) + Phosphate; catalyst: Lipin 2
6. Docosahexaenoyl-CoA + DG(16:1(9Z)/22:1(13Z)/0:0) => Coenzyme A + TG(16:1(9Z)/22:1(13Z)/22:6(4Z,7Z,10Z,13Z,16Z,19Z)); catalyst: Diacylglycerol O-acyltransferase (Dgat1)

Linked pathways
Glycolysis via Dihydroxyacetone phosphate

Proteins
Glycerol-3-phosphate dehydrogenase [NAD(+)] (Gpd1l, D3ZAP9); Glycerol-3-phosphate acyltransferase 2, mitochondrial (Gpat2, D3ZI76); 1-acylglycerol-3-phosphate O-acyltransferase 1; Lipin 2; Diacylglycerol O-acyltransferase 1 (Dgat1, Q9ERM3)

Metabolites
Coenzyme A; DG(16:1(9Z)/22:1(13Z)/0:0); Dihydroxyacetone phosphate; Docosahexaenoyl-CoA; Erucoyl-CoA; Glycerol 3-phosphate; Hydrogen Ion; LPA(16:1(9Z)/0:0); NAD; NADH; PA(16:1(9Z)/22:1(13Z)); Palmitoleyl-CoA; Phosphate; TG(16:1(9Z)/22:1(13Z)/22:6(4Z,7Z,10Z,13Z,16Z,19Z)); Water

Description
A triglyceride (TG, triacylglycerol, TAG, or triacylglyceride) is an ester derived from glycerol and three fatty acids. Triglycerides are the main constituents of body fat in humans and other animals, as well as vegetable fat. They are also present in the blood to enable the bidirectional transference of adipose fat and blood glucose from the liver, and are a major component of human skin oils (Wikipedia). De novo biosynthesis of triglycerides is also known as the phosphatidic acid pathway, and it is mainly associated with the liver and adipose tissue. All membrane-localized enzymes are coloured dark green in the image. First, dihydroxyacetone phosphate (or glycerone phosphate) from glycolysis is used by the cytosolic enzyme glycerol-3-phosphate dehydrogenase [NAD(+)] to synthesize sn-glycerol 3-phosphate. Second, the mitochondrial outer membrane enzyme glycerol-3-phosphate acyltransferase esterifies an acyl-group to the sn-1 position of sn-glycerol 3-phosphate to form 1-acyl-sn-glycerol 3-phosphate (lysophosphatidic acid or LPA). The next three steps are localized to the endoplasmic reticulum membrane. The enzyme 1-acyl-sn-glycerol-3-phosphate acyltransferase converts LPA into phosphatidic acid (1,2-diacyl-sn-glycerol 3-phosphate) by esterifying an acyl-group to the sn-2 position of the glycerol backbone. Next, magnesium-dependent phosphatidate phosphatase catalyzes the conversion of phosphatidic acid into diacylglycerol. Last, the enzyme diacylglycerol O-acyltransferase synthesizes triacylglycerol from diacylglycerol and a fatty acyl-CoA.